# Biosynthesis of amino acids - Methanoregula sp. SKADARSKE-2
KEGG pathway mesk01230
Organism: Methanoregula sp. SKADARSKE-2 (Prokaryotes > Archaea > Methanobacteriota > Methanoregula)
Genes are placed on KEGG's reference pathway by orthology. The organism may not use every step.
Only part of this genome's gene assignments is listed here.
Class: Pathway map

[Reactions]
N-Succinyl-2-L-amino-6-oxoheptanedioate => N-Succinyl-LL-2,6-diaminoheptanedioate. N-Succinyl-LL-2,6-diaminoheptanedioate + 2-Oxoglutarate <=> N-Succinyl-2-L-amino-6-oxoheptanedioate + L-Glutamate (R04475, EC 2.6.1.17). Catalysed by acetylornithine/N-succinyldiaminopimelate aminotransferase: METHP_01164.
N-Acetyl-L-glutamate 5-semialdehyde => N-Acetylornithine. N-Acetylornithine + 2-Oxoglutarate <=> N-Acetyl-L-glutamate 5-semialdehyde + L-Glutamate (R02283, EC 2.6.1.11). Catalysed by acetylornithine/N-succinyldiaminopimelate aminotransferase: METHP_01164.
O-Phospho-L-homoserine => L-Threonine. O-Phospho-L-homoserine + H2O <=> L-Threonine + Orthophosphate (R01466, EC 4.2.3.1). Catalysed by threonine synthase: METHP_00282.
D-Fructose 1,6-bisphosphate <=> D-Glyceraldehyde 3-phosphate. D-Fructose 1,6-bisphosphate <=> Glycerone phosphate + D-Glyceraldehyde 3-phosphate (R01068, EC 4.1.2.13). Catalysed by fructose-bisphosphate aldolase, class II: METHP_00037; fructose-bisphosphate aldolase / 2-amino-3,7-dideoxy-D-threo-hept-6-ulosonate synthase: METHP_00019.
Pyruvate => Oxaloacetate. ATP + Pyruvate + HCO3- <=> ADP + Orthophosphate + Oxaloacetate (R00344, EC 6.4.1.1). Catalysed by pyruvate carboxylase subunit A: METHP_00114.
3-Methyl-2-oxobutanoic acid => alpha-Isopropylmalate. alpha-Isopropylmalate + CoA <=> Acetyl-CoA + 3-Methyl-2-oxobutanoic acid + H2O (R01213, EC 2.3.3.13). Catalysed by 2-isopropylmalate synthase: METHP_01296.
